Thermus_thermophilus_HB8_SEED_model (yw595/SEED): Coenzyme B12 biosynthesis
Organism: Thermus thermophilus HB8
23 reactions and 14 genes.

1. ATP:cobinamide Cobeta-adenosyltransferase, EC 2.5.1.17
   ATP + Cobinamide <-> Triphosphate + Adenosyl cobinamide  (cytosol)
   Genes: (peg.1604) or (peg.2031)

2. cob(I)alamin adenosyltransferase, EC 2.5.1.17
   ATP + Cbl <-> Calomide + Triphosphate  (cytosol)
   Genes: (peg.1604) or (peg.2031)

3. Adenosyl cobinamide kinase, EC 2.7.1.156
   ATP + Adenosyl cobinamide <-> ADP + H+ + Adenosyl cobinamide phosphate  (cytosol)
   Genes: peg.2053

4. adenosylcobyric acid:(R)-1-aminopropan-2-yl phosphate ligase, EC 6.3.1.10
   ATP + (R)-1-Aminopropan-2-yl phosphate + Adenosylcobyric acid <-> ADP + Phosphate + 2 H+ + Adenosyl cobinamide phosphate  (cytosol)
   Genes: peg.2049

5. rxn04413, EC 2.7.1.156
   GTP + Adenosyl cobinamide <-> GDP + H+ + Adenosyl cobinamide phosphate  (cytosol)
   Genes: peg.2053

6. adenosylcobyric acid:(R)-1-aminopropan-2-ol ligase (ADP-forming), EC 6.3.1.10
   ATP + 1-Aminopropan-2-ol + Adenosylcobyric acid <-> ADP + Phosphate + H+ + Adenosyl cobinamide  (cytosol)
   Genes: peg.2049

7. S-Adenosyl-L-methionine:1-precorrin-6Y C5,15-methyltransferase, EC 2.1.1.132
   2 S-Adenosyl-L-methionine + Precorrin 6B <-> CO2 + 2 S-Adenosyl-homocysteine + 2 H+ + Precorrin 8  (cytosol)
   Genes: peg.2040

8. rxn07587, EC 2.1.1.195
   S-Adenosyl-L-methionine + Cobalt-precorrin 5B <-> S-Adenosyl-homocysteine + H+ + Cobalt-precorrin 6  (cytosol)
   Genes: peg.2038

9. S-adenosyl-L-methionine:precorrin-4 C11 methyltransferase, EC 2.1.1.133
   S-Adenosyl-L-methionine + Precorrin 4 <-> S-Adenosyl-homocysteine + H+ + Precorrin 5  (cytosol)
   Genes: peg.2042

10. rxn07588, EC 2.1.1.-, 2.1.1.132
   S-Adenosyl-L-methionine + Cobalt-precorrin 6B <-> S-Adenosyl-homocysteine + H+ + Cobalt-precorrin 7  (cytosol)
   Genes: peg.2040

11. cobalt-precorrin-4 methyltransferase, EC 2.1.1.133
   S-Adenosyl-L-methionine + Cobalt-precorrin 4 <-> S-Adenosyl-homocysteine + Cobalt-precorrin 5  (cytosol)
   Genes: peg.2042

12. S-Adenosyl-L-methionine:precorrin-4 C20-methyltransferase, EC 2.1.1.130
   S-Adenosyl-L-methionine + H+ + Precorrin 2 <-> S-Adenosyl-homocysteine + Precorrin 3A  (cytosol)
   Genes: peg.2041

13. rxn07589, EC 2.1.1.196
   S-Adenosyl-L-methionine + Cobalt-precorrin 7 <-> CO2 + S-Adenosyl-homocysteine + Cobalt-precorrin 8  (cytosol)
   Genes: peg.2040

14. precorrin-3B C17-methyltransferase, EC 2.1.1.131
   S-Adenosyl-L-methionine + Cobalt-precorrin 3 <-> S-Adenosyl-homocysteine + H+ + Cobalt-precorrin 4  (cytosol)
   Genes: peg.2043

15. S-adenosyl-L-methionine:cobalt-factor-II C20-methyltransferase, EC 2.1.1.151
   S-Adenosyl-L-methionine + Cobalt-precorrin 2 <-> S-Adenosyl-homocysteine + H+ + Cobalt-precorrin 3  (cytosol)
   Genes: peg.2041

16. S-Adenosyl-L-methionine:precorrin-3B C17-methyltransferase, EC 2.1.1.131
   S-Adenosyl-L-methionine + Precorrin 3B <-> S-Adenosyl-homocysteine + 2 H+ + Precorrin 4  (cytosol)
   Genes: peg.2043

17. precorrin-8X methylmutase, EC 5.4.1.2
   Cobalt-precorrin 8 <-> Cobyrinate  (cytosol)
   Genes: peg.2039

18. rxn06979, EC 6.3.1.-
   2 H2O + 2 ATP + 2 L-Glutamine + Cobyrinate <-> 2 ADP + 2 Phosphate + 2 L-Glutamate + 2 H+ + Cob(II)yrinate diamide  (cytosol)
   Genes: peg.2030

19. Hydrogenobyrinate  <=> Hydrogenobyrinate a,c diamide
   H2O + 2 ATP + 2 L-Glutamine + Hydrogenobyrinate <-> 2 ADP + PPi + 2 L-Glutamate + Hydrogenobyrinate diamide  (cytosol)
   Genes: peg.2030

20. cob(II)yrinic acid-a,c-diamide:FMN oxidoreductase, EC 1.16.8.1
   FMNH2 + 2 Cob(II)yrinate diamide <-> FMN + 2 H+ + 2 Cob(I)yrinate diamide  (cytosol)
   Genes: peg.2048

21. rxn07586, EC 3.7.1.12
   H2O + Cobalt-precorrin 5 <-> H+ + Acetaldehyde + Cobalt-precorrin 5B  (cytosol)
   Genes: peg.2044

22. Precorrin 8X 11,12-methylmutase, EC 5.4.1.2
   H+ + Precorrin 8 <-> Hydrogenobyrinate  (cytosol)
   Genes: peg.2039

23. sirohydrochlorin cobalt-lyase, EC 4.99.1.3
   2 H+ + Co2+ + Sirohydrochlorin <-> Cobalt-precorrin 2  (cytosol)
   Genes: peg.2045

Genes: peg.1604, peg.2031, peg.2038, peg.2053, peg.2044, peg.2049, peg.2030, peg.2040, peg.2048, peg.2042, peg.2041, peg.2043, peg.2039, peg.2045